A KEGG organism pathway
Organism: Sphingopyxis sp. QXT-31 (Prokaryotes > Bacteria > Alphaproteobacteria > Sphingopyxis)
Derived from the reference map by orthology, which does not show that the pathway is active here.

## Genes
BWQ93_05025: NADH-quinone oxidoreductase subunit
BWQ93_05030: NADH-quinone oxidoreductase subunit
BWQ93_05035: NADH-quinone oxidoreductase subunit

Name of this pathway: Oxidative phosphorylation - Sphingopyxis sp. QXT-31
KEGG pathway sphq00190
Class: Metabolism > Energy metabolism

## Modules complete in this genome
NADH:quinone oxidoreductase, prokaryotes (M00144)
Succinate dehydrogenase, prokaryotes (M00149)
Cytochrome bc1 complex respiratory unit (M00151)
Cytochrome c oxidase, prokaryotes (M00155)
F-type ATPase, prokaryotes and chloroplasts (M00157)
